One subsystem of 1584.0 (lanl/friendlyNets), a genome-scale metabolic model of Lactobacillus delbrueckii: 7 reactions and 5 genes.
The model file names no subsystems; reactions are grouped by the subsystem or pathway that their identifiers have in BiGG, VMH, KEGG or MetaCyc, so a group may be only a fragment of its pathway.

reaction | equation | compartment | EC | gene rule | PMID
alpha,alpha-Trehalose:orthophosphate beta-D-glucosyltransferase | TRHL + Phosphate ⇌ beta-D-Glucose 1-phosphate + D-Glucose | cytosol | 2.4.1.64 | UNL38195.1 | -
Maltose:phosphate 1-beta-D-glucosyltransferase | Phosphate + Maltose ⇌ D-Glucose + beta-D-Glucose 1-phosphate | cytosol | 2.4.1.8 | UNL38195.1 | -
alpha,alpha-Trehalose-6-phosphate phosphoglucohydrolase | Trehalose 6-phosphate + H2O ⇌ D-glucose-6-phosphate + D-Glucose | cytosol | 3.2.1.122, 3.2.1.93 | UNL37945.1 | -
Maltodextrin glucosidase (maltotriose) | Amylotriose + H2O ⇌ D-Glucose + Maltose | cytosol | 2.4.1.8, 3.2.1.20 | UNL38201.1 | -
maltose glucohydrolase | H2O + Maltose → 2 D-Glucose | cytosol | 3.2.1.20 | UNL38201.1 | -
beta-D-Glucose 1-phosphate 1,6-phosphomutase | beta-D-Glucose 1-phosphate ⇌ beta-D-Glucose 6-phosphate | cytosol | 5.4.2.6 | UNL38196.1 | -
Maltose-6'-phosphate 6-phosphoglucohydrolase | H2O + maltose-6-phosphate → D-Glucose + D-glucose-6-phosphate | cytosol | 3.2.1.122 | UNL38238.1 | -

Subsystem: Starch and sucrose metabolism